SRR9274690.asm1 (Gibbons-Lab/2021_microbiome_course_data): Fatty acid activation
Organism: an organism or community that the file does not name
7 reactions and 6 genes.
The model file names no subsystems; reactions are grouped by the subsystem or pathway that their identifiers have in BiGG, VMH, KEGG or MetaCyc, so a group may be only a fragment of its pathway.

reaction | equation | compartment | EC | gene rule | PMID
Fatty acid  CoA ligase  hexadecanoate | ATP + CoA + Hexadecanoate (n-C16:0) => AMP + Palmitoyl-CoA (n-C16:0CoA) + Diphosphate | cytosol | 6.2.1.3 | k141_30_6 or k141_42_21 or k141_57_45 or k141_83_198 or k141_88_207 | -
Fatty acid  CoA ligase  hexadecenoate | ATP + CoA + Hexadecenoate (n-C16:1) => AMP + Hexadecenoyl-CoA (n-C16:1CoA) + Diphosphate | cytosol | - | k141_30_6 or k141_42_21 or k141_57_45 or k141_83_198 or k141_88_207 | -
Fatty acid  CoA ligase  octadecanoate | ATP + CoA + Octadecanoate (n-C18:0) => AMP + Diphosphate + Stearoyl-CoA (n-C18:0CoA) | cytosol | 6.2.1.3 | k141_30_6 or k141_42_21 or k141_57_45 or k141_83_198 or k141_88_207 | -
Fatty acid  CoA ligase  octadecenoate | ATP + CoA + Octadecenoate (n-C18:1) => AMP + Octadecenoyl-CoA (n-C18:1CoA) + Diphosphate | cytosol | - | k141_30_6 or k141_42_21 or k141_57_45 or k141_83_198 or k141_83_268 or k141_88_207 | -
Fatty-acid--CoA ligase | ATP + CoA + Vaccenic acid => AMP + Diphosphate + Vaccenyl coenzyme A | cytosol | - | k141_42_21 or k141_83_198 | -
Linoleic acid:CoA ligase (AMP-forming) | ATP + CoA + Linoleic acid (all cis C18:2) n-6 => AMP + Linoleic coenzyme A + Diphosphate | cytosol | 6.2.1.3 | k141_30_6 or k141_42_21 or k141_57_45 or k141_83_198 or k141_88_207 | -
Fatty-acid--CoA ligase (octanoate) | ATP + CoA + Octanoate (n-C8:0) => AMP + Octanoyl-CoA (n-C8:0CoA) + Diphosphate | cytosol | 6.2.1.3 | k141_30_6 or k141_42_21 or k141_57_45 or k141_83_198 or k141_88_207 | -

Genes: k141_30_6, k141_42_21, k141_57_45, k141_83_198, k141_88_207, k141_83_268